Glutamate metabolism in Saccharomyces cerevisiae S288C
Subsystem of iND750 (opencobra/m_model_collection), a genome-scale metabolic model of Saccharomyces cerevisiae S288C. It holds 11 reactions and 13 genes.
The model file names no subsystems; reactions are grouped by the subsystem or pathway that their identifiers have in BiGG, VMH, KEGG or MetaCyc, so a group may be only a fragment of its pathway.

1. 1-pyrroline-5-carboxylate dehydrogenase, mitochondrial, EC 1.2.1.88, 1.5.1.12
   Nicotinamide adenine dinucleotide + 1-Pyrroline-5-carboxylate + 2 H2O -> Nicotinamide adenine dinucleotide - reduced + H+ + L-Glutamate  (mitochondria)

2. glutamyl-tRNA synthetase, mitochondrial, EC 6.1.1, 6.1.1.17, 6.1.1.24
   tRNA (Glu) + ATP + L-Glutamate -> AMP + L-Glutamyl-tRNA(Glu) + Diphosphate  (mitochondria)
   Genes: MSE1

3. UDP-N-acetylglucosamine diphosphorylase, EC 2.7.7.23
   UTP + H+ + N-Acetyl-D-glucosamine 1-phosphate <-> Diphosphate + UDP-N-acetyl-D-galactosamine  (cytosol)
   Genes: QRI1

4. chitin synthase
   UDP-N-acetyl-D-galactosamine -> UDP + Chitin (monomer) + H+  (cytosol)
   Genes: CHS1 or CHS3 or CHS2

5. chitin deacetylase
   H2O + Chitin (monomer) -> Acetate + H+ + Chitosan  (cytosol)
   Genes: CDA2 or CDA1

6. glutamine synthetase, EC 6.3.1.2
   L-Glutamate + ATP + Ammonium -> Phosphate + H+ + ADP + L-Glutamine  (cytosol)
   Genes: GLN1

7. glutaminase, EC 1.4.1.13, 1.4.7.1, 3.5.1.2
   H2O + L-Glutamine -> L-Glutamate + Ammonium  (cytosol)

8. Glutamate Decarboxylase, EC 4.1.1.15
   L-Glutamate + H+ -> 4-Aminobutanoate + CO2  (cytosol)
   Genes: GAD1

9. glutamate dehydrogenase (NAD), EC 1.4.1.2, 1.4.1.3, 1.4.1.4
   L-Glutamate + H2O + Nicotinamide adenine dinucleotide -> 2-Oxoglutarate + H+ + Nicotinamide adenine dinucleotide - reduced + Ammonium  (cytosol)
   Genes: GDH2

10. glutamate dehydrogenase (NADP), EC 1.4.1.13, 1.4.1.3, 1.4.1.4
   H2O + L-Glutamate + Nicotinamide adenine dinucleotide phosphate <-> 2-Oxoglutarate + H+ + Nicotinamide adenine dinucleotide phosphate - reduced + Ammonium  (cytosol)
   Genes: GDH3 or GDH1

11. glutamate synthase (NADH2), EC 1.4.1.14
   2-Oxoglutarate + H+ + Nicotinamide adenine dinucleotide - reduced + L-Glutamine -> 2 L-Glutamate + Nicotinamide adenine dinucleotide  (cytosol)
   Genes: GLT1

Genes: CDA2, CDA1, CHS1, CHS3, CHS2, GLN1, GAD1, GDH2, GDH3, GDH1, GLT1, MSE1, QRI1